long-chain fatty acid activation in Linum usitatissimum
Subsystem of Linum_usitatissimum_SEED_model (dengxiao01/model_contorl), a genome-scale metabolic model of Linum usitatissimum. It holds 9 reactions and 17 genes.
The model file names no subsystems; reactions are grouped by the subsystem or pathway that their identifiers have in BiGG, VMH, KEGG or MetaCyc, so a group may be only a fragment of its pathway.

reaction | equation | compartment | EC | gene rule | PMID
acyl coenzyme A ligase d0 | ATP + CoA + Myristic acid -> PPi + AMP + H+ + Myristoyl-CoA | stroma_0 | 6.2.1.3 | Lus10025657 or Lus10002414 or Lus10032840 or Lus10029918 or Lus10012307 or Lus10042707 or Lus10002454 or Lus10004483 or Lus10029669 or Lus10021021 or Lus10010530 or Lus10018178 or Lus10023832 or Lus10001830 or Lus10023089 or Lus10016083 or Lus10032380 | -
acyl coenzyme A ligase r0 | ATP + CoA + Myristic acid -> PPi + AMP + H+ + Myristoyl-CoA | endoplasmic_Reticulum_0 | 6.2.1.3 | Lus10025657 or Lus10002414 or Lus10032840 or Lus10029918 or Lus10012307 or Lus10042707 or Lus10002454 or Lus10004483 or Lus10029669 or Lus10021021 or Lus10010530 or Lus10018178 or Lus10023832 or Lus10001830 or Lus10023089 or Lus10016083 or Lus10032380 | -
acyl coenzyme A ligase x0 | ATP + CoA + Myristic acid -> PPi + AMP + H+ + Myristoyl-CoA | peroxisome_0 | 6.2.1.3 | Lus10025657 or Lus10002414 or Lus10032840 or Lus10029918 or Lus10012307 or Lus10042707 or Lus10002454 or Lus10004483 or Lus10029669 or Lus10021021 or Lus10010530 or Lus10018178 or Lus10023832 or Lus10001830 or Lus10023089 or Lus10016083 or Lus10032380 | -
acyl coenzyme A ligase d0 | ATP + CoA + ocdca -> PPi + AMP + H+ + strcoa | stroma_0 | 6.2.1.3 | Lus10025657 or Lus10002414 or Lus10032840 or Lus10029918 or Lus10012307 or Lus10042707 or Lus10002454 or Lus10004483 or Lus10029669 or Lus10021021 or Lus10010530 or Lus10018178 or Lus10023832 or Lus10001830 or Lus10023089 or Lus10016083 or Lus10032380 | -
acyl coenzyme A ligase r0 | ATP + CoA + ocdca -> PPi + AMP + H+ + strcoa | endoplasmic_Reticulum_0 | 6.2.1.3 | Lus10025657 or Lus10002414 or Lus10032840 or Lus10029918 or Lus10012307 or Lus10042707 or Lus10002454 or Lus10004483 or Lus10029669 or Lus10021021 or Lus10010530 or Lus10018178 or Lus10023832 or Lus10001830 or Lus10023089 or Lus10016083 or Lus10032380 | -
acyl coenzyme A ligase x0 | ATP + CoA + ocdca -> PPi + AMP + H+ + strcoa | peroxisome_0 | 6.2.1.3 | Lus10025657 or Lus10002414 or Lus10032840 or Lus10029918 or Lus10012307 or Lus10042707 or Lus10002454 or Lus10004483 or Lus10029669 or Lus10021021 or Lus10010530 or Lus10018178 or Lus10023832 or Lus10001830 or Lus10023089 or Lus10016083 or Lus10032380 | -
acyl coenzyme A ligase d0 | ATP + CoA + Docosanoate -> PPi + AMP + H+ + Behenoyl-CoA | stroma_0 | 6.2.1.3 | Lus10025657 or Lus10002414 or Lus10032840 or Lus10029918 or Lus10012307 or Lus10042707 or Lus10002454 or Lus10004483 or Lus10029669 or Lus10021021 or Lus10010530 or Lus10018178 or Lus10023832 or Lus10001830 or Lus10023089 or Lus10016083 or Lus10032380 | -
acyl coenzyme A ligase r0 | ATP + CoA + Docosanoate -> PPi + AMP + H+ + Behenoyl-CoA | endoplasmic_Reticulum_0 | 6.2.1.3 | Lus10025657 or Lus10002414 or Lus10032840 or Lus10029918 or Lus10012307 or Lus10042707 or Lus10002454 or Lus10004483 or Lus10029669 or Lus10021021 or Lus10010530 or Lus10018178 or Lus10023832 or Lus10001830 or Lus10023089 or Lus10016083 or Lus10032380 | -
acyl coenzyme A ligase x0 | ATP + CoA + Docosanoate -> PPi + AMP + H+ + Behenoyl-CoA | peroxisome_0 | 6.2.1.3 | Lus10025657 or Lus10002414 or Lus10032840 or Lus10029918 or Lus10012307 or Lus10042707 or Lus10002454 or Lus10004483 or Lus10029669 or Lus10021021 or Lus10010530 or Lus10018178 or Lus10023832 or Lus10001830 or Lus10023089 or Lus10016083 or Lus10032380 | -

Genes: Lus10025657, Lus10002414, Lus10032840, Lus10029918, Lus10012307, Lus10042707, Lus10002454, Lus10004483, Lus10029669, Lus10021021, Lus10010530, Lus10018178, Lus10023832, Lus10001830, Lus10023089, Lus10016083, Lus10032380